One subsystem of 1807756.0 (lanl/friendlyNets), a genome-scale metabolic model of Bacteroidales bacterium H8: 8 reactions and 8 genes.
The model file names no subsystems; reactions are grouped by the subsystem or pathway that their identifiers have in BiGG, VMH, KEGG or MetaCyc, so a group may be only a fragment of its pathway.

1. D-Fructose 1-phosphate D-glyceraldehyde-3-phosphate-lyase, EC 4.1.2.13
   D-fructose-1-phosphate <=> D-Glyceraldehyde + Glycerone-phosphate  (cytosol)
   Genes: MDA3823259.1

2. D-Glucitol:NAD+ 2-oxidoreductase, EC 1.1.1.124, 1.1.1.138, 1.1.1.14
   Sorbitol + NAD <=> NADH + H+ + D-Fructose  (cytosol)
   Genes: MDA3823643.1

3. L-fucose aldose-ketose-isomerase, EC 5.3.1.25, 5.3.1.3
   L-Fucose <=> L-Fuculose  (cytosol)
   Genes: MDA3822173.1

4. L-Rhamnose ketol-isomerase, EC 5.3.1.14
   L-Rhamnose <=> L-Rhamnulose  (cytosol)
   Genes: MDA3823335.1

5. ATP:L-rhamnulose 1-phosphotransferase, EC 2.7.1.5
   L-Rhamnulose + ATP => L-Rhamnulose 1-phosphate + ADP + H+  (cytosol)
   Genes: MDA3823404.1

6. L-Rhamnose ketol-isomerase, EC 5.3.1.14
   beta-L-Rhamnose <=> L-Rhamnulose  (cytosol)
   Genes: MDA3823335.1

7. L-Rhamnose ketol-isomerase, EC 5.3.1.14
   alpha-L-Rhamnose <=> L-Rhamnulose  (cytosol)
   Genes: MDA3823335.1

8. D-Mannose 6-phosphate 1,6-phosphomutase, EC 5.4.2.8
   D-mannose-6-phosphate <=> D-Mannose1-phosphate  (cytosol)
   Genes: MDA3822558.1 or MDA3822175.1 or MDA3823099.1

Genes: MDA3823404.1, MDA3823259.1, MDA3823643.1, MDA3822173.1, MDA3823335.1, MDA3822558.1, MDA3822175.1, MDA3823099.1

Subsystem: Fructose and mannose metabolism